AGORA2 Enterococcus faecalis R508: Glutamate metabolism
Organism: Enterococcus faecalis R508
9 reactions and 12 genes.

1. D-Glutamate hydro-lyase (cyclizing)
   D-Glutamate <-> 5-Oxo-D-proline + H2O  (cytosol)
   Genes: WP_002420198.1 or HMPREF1344_RS16555

2. glutamate racemase, EC 5.1.1.3
   D-Glutamate <-> L-glutamate  (cytosol)
   Genes: 1134801.3.1834.peg
   MetaNetX MNXR31606

3. L-Alanine Transaminase, EC 2.6.1.2
   2-Oxoglutarate + L-alanine <-> L-glutamate + Pyruvate  (cytosol)
   Genes: 1134801.3.1709.peg
   Rhea 19456; KEGG R00258; MetaNetX MNXR95698

4. ATP:L-glutamate 1-phosphotransferase
   ATP + L-glutamate + H+ <-> ADP + L-Glutamyl 1-phosphate  (cytosol)
   Genes: HMPREF1344_RS10955 or WP_002357094.1

5. Glutamine Synthetase, EC 6.3.1.2
   ATP + L-glutamate + Ammonium -> ADP + L-glutamine + H+ + phosphate  (cytosol)
   Genes: 1134801.3.1577_18.peg
   Rhea 16172; KEGG R00253; MetaNetX MNXR100024

6. L-Glutamate:NADP+ oxidoreductase (transaminating), EC 1.4.1.13
   2 L-glutamate + NADP+ <-> 2-Oxoglutarate + L-glutamine + H+ + NADPH  (cytosol)
   Genes: unknown gene and (HMPREF1344_RS08905 or HMPREF1344_RS08805)
   MetaNetX MNXR31609

7. glutamate dehydrogenase (NADP), EC 1.4.1.4
   L-glutamate + H2O + NADP+ <-> 2-Oxoglutarate + H+ + NADPH + Ammonium  (cytosol)
   Genes: 1134801.3.524_8.peg
   MetaNetX MNXR82980

8. glutamate synthase (NADH2), EC 1.4.1.13
   2-Oxoglutarate + L-glutamine + H+ + NADH -> 2 L-glutamate + NAD+  (cytosol)
   Genes: 1134801.3.1093_2.peg or 1134801.3.1114_2.peg
   MetaNetX MNXR31608

9. 1-pyrroline-5-carboxylate dehydrogenase, EC 1.5.1.12
   1-Pyrroline-5-carboxylate + 2 H2O + NAD+ -> L-glutamate + H+ + NADH  (cytosol)
   MetaNetX MNXR69619

Genes: 1134801.3.1709.peg, HMPREF1344_RS10955, WP_002357094.1, 1134801.3.1577_18.peg, 1134801.3.524_8.peg, WP_002420198.1, HMPREF1344_RS16555, HMPREF1344_RS08905, HMPREF1344_RS08805, 1134801.3.1834.peg, 1134801.3.1093_2.peg, 1134801.3.1114_2.peg